Fischerella-sp-NIES-3754 (paromita98/RECONSTRUCTION-OF-GENOME-SCALE-METABOLIC-MODEL): GDP-D-rhamnose biosynthesis
Organism: an organism or community that the file does not name
3 reactions and 2 genes.

1. GDP-mannose 4,6-hydro-lyase (GDP-4-dehydro-6-deoxy-D-mannose-forming) (rxn00642_c0), EC 4.2.1.47
   GDP-mannose => H2O + GDP-4-dehydro-D-rhamnose  (cytosol)
   Genes: NZ_AP017305_1_2466956_2465979 or NZ_AP017305_1_4813268_4812321

2. GDP-6-deoxy-D-mannose:NAD+ 4-oxidoreductase (rxn02438_c0), EC 1.1.1.281, 1.1.1.187
   NAD + GDP-D-rhamnose <=> H+ + NADH + GDP-4-dehydro-D-rhamnose  (cytosol)

3. GDP-6-deoxy-D-mannose:NADP+ 4-oxidoreductase (rxn02440_c0), EC 1.1.1.281, 1.1.1.187
   NADP + GDP-D-rhamnose <=> H+ + NADPH + GDP-4-dehydro-D-rhamnose  (cytosol)

Genes: NZ_AP017305_1_2466956_2465979, NZ_AP017305_1_4813268_4812321